methylerythritolphosphatepathway in an organism or community that the file does not name
Subsystem of PlantCoreMetabolism v1.3.0 (cropsinsilico/tissue-specific-FBA-models), a genome-scale metabolic model of an organism or community that the file does not name. It holds 4 reactions and 2 genes.

reaction | equation | compartment | EC | gene rule | PMID
RXN0-884:NIL | 0.21 HYDROXY-METHYL-BUTENYL-DIP + 2 Reduced_ferredoxins + 2 H+ + 0.79 HYDROXY-METHYL-BUTENYL-DIP => 0.21 CPD-4211 + H2O + 2 Oxidized_ferredoxins + 0.79 CPD-4211 | compartment p1 | 1.17.1.2 | Glyma.12G046000 or Glyma.11G120900 | -
ISPH2-RXN:NIL | 2 Reduced_ferredoxins + 0.21 HYDROXY-METHYL-BUTENYL-DIP + 0.79 HYDROXY-METHYL-BUTENYL-DIP + 2 H+ => 0.21 DELTA3-ISOPENTENYL-PP + H2O + 2 Oxidized_ferredoxins + 0.79 DELTA3-ISOPENTENYL-PP | compartment p1 | 1.17.1.2 | Glyma.12G046000 or Glyma.11G120900 | -
RXN0-884:NIL | 0.21 HYDROXY-METHYL-BUTENYL-DIP + 0.79 HYDROXY-METHYL-BUTENYL-DIP + 2 Reduced_ferredoxins + 2 H+ => 0.21 CPD-4211 + 0.79 CPD-4211 + H2O + 2 Oxidized_ferredoxins | compartment p2 | 1.17.1.2 | Glyma.12G046000 or Glyma.11G120900 | -
ISPH2-RXN:NIL | 2 Reduced_ferredoxins + 0.21 HYDROXY-METHYL-BUTENYL-DIP + 0.79 HYDROXY-METHYL-BUTENYL-DIP + 2 H+ => 0.21 DELTA3-ISOPENTENYL-PP + H2O + 2 Oxidized_ferredoxins + 0.79 DELTA3-ISOPENTENYL-PP | compartment p2 | 1.17.1.2 | Glyma.12G046000 or Glyma.11G120900 | -

Genes: Glyma.12G046000, Glyma.11G120900